# De Novo Triacylglycerol Biosynthesis TG(i-24:0/19:0/i-18:0) (SMP0165878, PW167547)

Organism: Bos taurus
Category: Metabolite Pathway / Metabolic
Propagated by homology from SMP0042706

## Summary
A triglyceride (TG, triacylglycerol, TAG, or triacylglyceride) is an ester derived from glycerol and three fatty acids. Triglycerides are the main constituents of body fat in humans and other animals, as well as vegetable fat. They are also present in the blood to enable the bidirectional transference of adipose fat and blood glucose from the liver, and are a major component of human skin oils. (Wikipedia) De novo biosynthesis of triglycerides is also known as the phosphatidic acid pathway, and it is mainly associated with the liver and adipose tissue. All membrane-localized enzymes are coloured dark green in the image. First, dihydroxyacetone phosphate (or glycerone phosphate) from glycolysis is used by the cytosolic enzyme glycerol-3-phosphate dehydrogenase [NAD(+)] to synthesize sn-glycerol 3-phosphate. Second, the mitochondrial outer membrane enzyme glycerol-3-phosphate acyltransferase esterifies an acyl-group to the sn-1 position of sn-glycerol 3-phosphate to form 1-acyl-sn-glycerol 3-phosphate (lysophosphatidic acid or LPA). The next three steps are localized to the endoplasmic reticulum membrane. The enzyme 1-acyl-sn-glycerol-3-phosphate acyltransferase converts LPA into phosphatidic acid (1,2-diacyl-sn-glycerol 3-phosphate) by esterifying an acyl-group to the sn-2 position of the glycerol backbone. Next, magnesium-dependent phosphatidate phosphatase catalyzes the conversion of phosphatidic acid into diacylglycerol. Last, the enzyme diacylglycerol O-acyltransferase synthesizes triacylglycerol from diacylglycerol and a fatty acyl-CoA.

## Reactions among these elements
1. Dihydroxyacetone phosphate + NADH => Glycerol 3-phosphate + NAD; catalysed by Glycerol-3-phosphate dehydrogenase [NAD(+)], cytoplasmic (GPD1)
2. Isotetracosanoyl-CoA + Glycerol 3-phosphate => Coenzyme A + LysoPA(i-24:0/0:0); catalysed by Glycerol-3-phosphate acyltransferase (GNPAT)
3. LysoPA(i-24:0/0:0) + Nonadecanoyl-CoA => Coenzyme A + PA(i-24:0/19:0); catalysed by 1-Acyl-sn-glycerol-3-phosphate acyltransferase
4. PA(i-24:0/19:0) + Water => DG(i-24:0/19:0/0:0) + Phosphate; catalysed by Phosphatidate phosphatase
5. DG(i-24:0/19:0/0:0) + Isooctadecanoyl-CoA => TG(i-24:0/19:0/i-18:0) + Coenzyme A; catalysed by Diacylglycerol O-acyltransferase

## Proteins
Glycerol-3-phosphate dehydrogenase [NAD(+)], cytoplasmic (GPD1, Q5EA88); Glycerol-3-phosphate dehydrogenase [NAD(+)], cytoplasmic (GPD1, Q2HJE6); Glycerol-3-phosphate acyltransferase; 1-acyl-sn-glycerol-3-phosphate acyltransferase

## Genes in the diagram
GPAM, AGPAT1, LPIN1, DGAT1

## Metabolites
Coenzyme A; DG(i-24:0/19:0/0:0); Dihydroxyacetone phosphate; Glycerol 3-phosphate; Hydrogen Ion; Isooctadecanoyl-CoA; Isotetracosanoyl-CoA; LysoPA(i-24:0/0:0); NAD; NADH; Nonadecanoyl-CoA; PA(i-24:0/19:0); Phosphate; TG(i-24:0/19:0/i-18:0); Water

## References
PMID 16305752, PMID 16276094, PMID 11860120, PMID 19393038, PMID 11827942, PMID 12077321